Pathway: Histidine metabolism - Leptospira biflexa serovar Patoc Patoc 1 (Ames)
KEGG pathway lbf00340
Organism: Leptospira biflexa serovar Patoc Patoc 1 (Ames) (Prokaryotes > Bacteria > Spirochaetota > Leptospira)
Projected from a reference pathway through KEGG orthologs, so not all of it need apply to this organism.
Class: Metabolism > Amino acid metabolism

Histidine biosynthesis, PRPP => histidine (module M00026, partly present)
Step 1: 5-Phospho-alpha-D-ribose 1-diphosphate <=> 1-(5-Phospho-D-ribosyl)-ATP. 1-(5-Phospho-D-ribosyl)-ATP + Diphosphate <=> ATP + 5-Phospho-alpha-D-ribose 1-diphosphate (R01071, EC 2.4.2.17). Catalysed by ATP phosphoribosyltransferase: hisG (LBF_2513); ATP phosphoribosyltransferase regulatory subunit: LBF_1882.
Step 2: 1-(5-Phospho-D-ribosyl)-ATP => Phosphoribosyl-AMP. 1-(5-Phospho-D-ribosyl)-ATP + H2O <=> Phosphoribosyl-AMP + Diphosphate (R04035, EC 3.6.1.31). Catalysed by phosphoribosyl-ATP pyrophosphohydrolase: LBF_0906.
Step 3: Phosphoribosyl-AMP => 5-(5-Phospho-D-ribosylaminoformimino)-1-(5-phosphoribosyl)-imidazole-4-carboxamide. Phosphoribosyl-AMP + H2O <=> 5-(5-Phospho-D-ribosylaminoformimino)-1-(5-phosphoribosyl)-imidazole-4-carboxamide (R04037, EC 3.5.4.19). Catalysed by phosphoribosyl-AMP cyclohydrolase: hisI (LBF_3191).
Step 4: 5-(5-Phospho-D-ribosylaminoformimino)-1-(5-phosphoribosyl)-imidazole-4-carboxamide <=> N-(5'-Phospho-D-1'-ribulosylformimino)-5-amino-1-(5''-phospho-D-ribosyl)-4-imidazolecarboxamide (R04640, EC 5.3.1.16). Catalysed by phosphoribosylformimino-5-aminoimidazole carboxamide ribotide isomerase: hisA (LBF_0843).
Step 5: N-(5'-Phospho-D-1'-ribulosylformimino)-5-amino-1-(5''-phospho-D-ribosyl)-4-imidazolecarboxamide => D-erythro-1-(Imidazol-4-yl)glycerol 3-phosphate. N-(5'-Phospho-D-1'-ribulosylformimino)-5-amino-1-(5''-phospho-D-ribosyl)-4-imidazolecarboxamide + L-Glutamine <=> D-erythro-1-(Imidazol-4-yl)glycerol 3-phosphate + 1-(5'-Phosphoribosyl)-5-amino-4-imidazolecarboxamide + L-Glutamate (R04558, EC 4.3.2.10). Catalysed by imidazole glycerol-phosphate synthase subunit HisF: hisF-1 (LBF_1676); imidazole glycerol-phosphate synthase subunit HisH: hisH-1 (LBF_0842).
Step 6: D-erythro-1-(Imidazol-4-yl)glycerol 3-phosphate => 3-(Imidazol-4-yl)-2-oxopropyl phosphate. D-erythro-1-(Imidazol-4-yl)glycerol 3-phosphate <=> 3-(Imidazol-4-yl)-2-oxopropyl phosphate + H2O (R03457, EC 4.2.1.19). Catalysed by imidazoleglycerol-phosphate dehydratase: hisB (LBF_0841).
Step 7: 3-(Imidazol-4-yl)-2-oxopropyl phosphate <=> L-Histidinol phosphate. L-Histidinol phosphate + 2-Oxoglutarate <=> 3-(Imidazol-4-yl)-2-oxopropyl phosphate + L-Glutamate (R03243, EC 2.6.1.9). Catalysed by histidinol-phosphate aminotransferase: hisC (LBF_1793).
Step 8: L-Histidinol phosphate => L-Histidinol. Reaction R03013. No gene is listed for this step.
Step 9: L-Histidinol => L-Histidinal. L-Histidinol + NAD+ <=> L-Histidinal + NADH + H+ (R03012, EC 1.1.1.23). Catalysed by histidinol dehydrogenase: hisD (LBF_1772).
Step 10: L-Histidinal => L-Histidine. L-Histidinal + H2O + NAD+ <=> L-Histidine + NADH + H+ (R01163, EC 1.1.1.23). Catalysed by histidinol dehydrogenase: hisD.

Further reactions
- L-Histidine => Urocanate. L-Histidine <=> Urocanate + Ammonia (R01168, EC 4.3.1.3). Catalysed by histidine ammonia-lyase: hutH (LBF_0707).
- L-Glutamate + L-Cysteine => gamma-L-Glutamyl-L-cysteine. ATP + L-Glutamate + L-Cysteine <=> ADP + Orthophosphate + gamma-L-Glutamyl-L-cysteine (R00894, EC 6.3.2.2). Catalysed by glutamate---cysteine ligase: gshA (LBF_1858).
- Imidazole-4-acetaldehyde => Imidazole-4-acetate. Imidazole-4-acetaldehyde + NAD+ + H2O <=> Imidazole-4-acetate + NADH + H+ (R04065, EC 1.2.1.3). Catalysed by aldehyde dehydrogenase (NAD+): LBF_2843.
